Metabolic pathways - Streptomyces xanthophaeus (part 8 of 9)
KEGG pathway sxt01100
Organism: Streptomyces xanthophaeus (Prokaryotes > Bacteria > Actinomycetota > Streptomyces)
Derived from the reference map by orthology, which does not show that the pathway is active here.

Further reactions
- Cellodextrin <=> Cellobiose. Cellodextrin + (n-2) H2O <=> (n-2) D-Glucose + Cellobiose (R02887, EC 3.2.1.21). Catalysed by beta-glucosidase: bglB_1, bglB_2, bglB_3, KPP03845_106482; beta-glucosidase: KPP03845_100103, bglA_1, KPP03845_102951.
- Cellodextrin <=> Cellobiose (R11308, EC 3.2.1.4). Catalysed by endoglucanase: KPP03845_101027, cenA.
- beta-D-Glucoside <=> D-Glucose. beta-D-Glucoside + H2O <=> D-Glucose + ROH (R03527, EC 3.2.1.21). Catalysed by beta-glucosidase: bglB_1, bglB_2, bglB_3, KPP03845_106482; beta-glucosidase: KPP03845_100103, bglA_1, KPP03845_102951.
- D-Glucuronolactone <=> D-Glucarate. D-Glucuronolactone + NAD+ + 2 H2O <=> D-Glucarate + NADH + H+ (R02957, EC 1.2.1.3). Catalysed by aldehyde dehydrogenase (NAD+): puuC, ald_1, geoB, yfmT, aldA.
- 5-Dehydro-4-deoxy-D-glucarate <=> 2-Hydroxy-3-oxopropanoate. 5-Dehydro-4-deoxy-D-glucarate <=> Pyruvate + 2-Hydroxy-3-oxopropanoate (R02754, EC 4.1.2.20). Catalysed by 2-dehydro-3-deoxyglucarate aldolase: KPP03845_105856.
- O-Succinyl-L-homoserine <=> 2-Oxobutanoate. O-Succinyl-L-homoserine + H2O <=> 2-Oxobutanoate + Succinate + Ammonia (R00999, EC 2.5.1.48). Catalysed by cystathionine gamma-synthase: metB_2.
- O-Succinyl-L-homoserine <=> L-Homocysteine. O-Succinyl-L-homoserine + Hydrogen sulfide <=> L-Homocysteine + Succinate (R01288, EC 2.5.1.48). Catalysed by cystathionine gamma-synthase: metB_2.
- Indole-3-acetaldehyde <=> Indole-3-acetate. Indole-3-acetaldehyde + NAD+ + H2O <=> Indole-3-acetate + NADH + H+ (R02678, EC 1.2.1.3). Catalysed by aldehyde dehydrogenase (NAD+): puuC, ald_1, geoB, yfmT, aldA.
- (Indol-3-yl)acetamide <=> Indole-3-acetate. (Indol-3-yl)acetamide + H2O <=> Indole-3-acetate + Ammonia (R03096, EC 3.5.1.4). Catalysed by amidase: amiA2.
- 3-Indoleacetonitrile <=> Indole-3-acetate. 3-Indoleacetonitrile + 2 H2O <=> Indole-3-acetate + Ammonia (R03093, EC 3.5.5.1). Catalysed by nitrilase: nitA.
- L-Formylkynurenine <=> Formylanthranilate. L-Formylkynurenine + H2O <=> Formylanthranilate + L-Alanine (R03936, EC 3.7.1.3). Catalysed by kynureninase: kynU.
- Anthranilate <=> L-Kynurenine. L-Kynurenine + H2O <=> Anthranilate + L-Alanine (R00987, EC 3.7.1.3). Catalysed by kynureninase: kynU.
- 3-Hydroxyanthranilate <=> Cinnavalininate. 2 3-Hydroxyanthranilate + 4 Oxygen <=> Cinnavalininate + 2 Superoxide + 2 Hydrogen peroxide + 2 H+ (R02670, EC 1.11.1.21, 1.11.1.6). Catalysed by catalase: katE (KPP03845_100068), katA (KPP03845_104807), bca_1 (KPP03845_104979), bca_2 (KPP03845_105887); catalase-peroxidase: katG.
- Nicotinate D-ribonucleotide <=> Nicotinate. Nicotinate D-ribonucleotide + Diphosphate + ADP + Orthophosphate <=> Nicotinate + 5-Phospho-alpha-D-ribose 1-diphosphate + ATP + H2O + H+ (R01724, EC 6.3.4.21). Catalysed by nicotinate phosphoribosyltransferase: pncB1 (KPP03845_103041).
- Nicotinate <=> Nicotinamide. Nicotinamide + H2O <=> Nicotinate + Ammonia (R01268, EC 3.5.1.19). Catalysed by nicotinamidase/pyrazinamidase: pncA (KPP03845_103042).
- Nicotinate D-ribonucleotide <=> Deamino-NAD+. Deamino-NAD+ + H2O <=> AMP + Nicotinate D-ribonucleotide (R03004, EC 3.6.1.22). Catalysed by NAD+ diphosphatase: nudC_2 (KPP03845_104955).
- Nicotinate D-ribonucleotide <=> Nicotinate D-ribonucleoside. Nicotinate D-ribonucleotide + H2O <=> Nicotinate D-ribonucleoside + Orthophosphate (R03346, EC 3.1.3.5). Catalysed by 5'-nucleotidase: KPP03845_100493, yhcR; 5'-nucleotidase: hdpA; 5'/3'-nucleotidase: surE.
- Nicotinate D-ribonucleoside <=> Nicotinate. Nicotinate D-ribonucleoside + Orthophosphate <=> Nicotinate + alpha-D-Ribose 1-phosphate + H+ (R02295, EC 2.4.2.1). Catalysed by purine-nucleoside phosphorylase: punA.
- NAD+ <=> NADP+. ATP + NAD+ <=> ADP + NADP+ (R00104, EC 2.7.1.23). Catalysed by NAD+ kinase: ppnK (KPP03845_102018).
- NAD+ <=> Nicotinamide. NAD+ + Histone N6-acetyl-L-lysine + H2O <=> Nicotinamide + Histone-L-lysine + O-Acetyl-ADP-ribose + H+ (R10633, EC 2.3.1.286). Catalysed by NAD-dependent protein deacetylase/lipoamidase: cobB_2 (KPP03845_101033).
- NAD+ <=> Nicotinamide. NAD+ + Protein N6-acetyl-L-lysine + H2O <=> Nicotinamide + Protein lysine + O-Acetyl-ADP-ribose + H+ (R10634, EC 2.3.1.286). Catalysed by NAD-dependent protein deacetylase/lipoamidase: cobB_2.
- dGDP <=> dGTP. dGTP + Pyruvate <=> dGDP + Phosphoenolpyruvate (R01858, EC 2.7.1.40). Catalysed by pyruvate kinase: pyk_1, pyk_2.
- dGDP <=> dGMP. ATP + dGMP <=> ADP + dGDP (R02090, EC 2.7.4.8). Catalysed by guanylate kinase: gmk, KPP03845_102863.
- dCDP <=> dCMP. ATP + dCMP <=> ADP + dCDP (R01665, EC 2.7.4.25). Catalysed by CMP/dCMP kinase: cmk.
- Links Enzyme N6-(lipoyl)lysine + 4-Methyl-2-oxopentanoate and [Dihydrolipoyllysine-residue (2-methylpropanoyl)transferase] S-(3-methylbutanoyl)dihydrolipoyllysine. 4-Methyl-2-oxopentanoate + Enzyme N6-(lipoyl)lysine <=> [Dihydrolipoyllysine-residue (2-methylpropanoyl)transferase] S-(3-methylbutanoyl)dihydrolipoyllysine + CO2 (R01702, EC 1.2.4.4). Catalysed by 2-oxoisovalerate dehydrogenase E1 component subunit alpha: bkdA_1, bkdA_2; 2-oxoisovalerate dehydrogenase E1 component subunit beta: bkdB_1, bkdB_3.
- L-Alanine <=> Pyruvate. L-Alanine + NAD+ + H2O <=> Pyruvate + Ammonia + NADH + H+ (R00396, EC 1.4.1.1). Catalysed by alanine dehydrogenase: ald_2 (KPP03845_102009).
- L-Alanine <=> D-Alanine (R00401, EC 5.1.1.1). Catalysed by alanine racemase: alr (KPP03845_104538).
- L-Citrulline <=> L-Arginine. L-Arginine + H2O <=> L-Citrulline + Ammonia (R00552, EC 3.5.3.6). Catalysed by arginine deiminase: arcA_1 (KPP03845_105636), arcA_2 (KPP03845_107179).
- N(omega)-Hydroxyarginine <=> Nitric oxide. 2 N(omega)-Hydroxyarginine + Reduced flavodoxin + 2 Oxygen <=> 2 L-Citrulline + 2 Nitric oxide + Oxidized flavodoxin + 2 H2O (R11713, EC 1.14.14.47). Catalysed by nitric-oxide synthase, bacterial: nos (KPP03845_101240).
- 4-Guanidinobutanamide <=> 4-Guanidinobutanoate. 4-Guanidinobutanamide + H2O <=> 4-Guanidinobutanoate + Ammonia (R03180, EC 3.5.1.4). Catalysed by amidase: amiA2.
- L-Arginine <=> N(omega)-Hydroxyarginine. 2 L-Arginine + 2 Reduced flavodoxin + 2 Oxygen <=> 2 N(omega)-Hydroxyarginine + 2 Oxidized flavodoxin + 2 H2O (R11712, EC 1.14.14.47). Catalysed by nitric-oxide synthase, bacterial: nos.
- L-Citrulline <=> L-Arginine. 2 L-Arginine + 3 Reduced flavodoxin + 4 Oxygen <=> 2 L-Citrulline + 2 Nitric oxide + 3 Oxidized flavodoxin + 4 H2O (R11711, EC 1.14.14.47). Catalysed by nitric-oxide synthase, bacterial: nos.
- Indole <=> L-Tryptophan. L-Serine + Indole <=> L-Tryptophan + H2O (R00674, EC 4.2.1.20). Catalysed by tryptophan synthase alpha chain: trpA; tryptophan synthase beta chain: trpB_2; tryptophan synthase beta chain: trpB_1.
- Pyridoxal phosphate <=> Pyridoxamine phosphate. Pyridoxamine phosphate + H2O + Oxygen <=> Pyridoxal phosphate + Ammonia + Hydrogen peroxide (R00277, EC 1.4.3.5). Catalysed by pyridoxamine 5'-phosphate oxidase: pdxH_1, pdxH_2.
- D-Gluconic acid <=> D-Glucono-1,5-lactone. D-Glucono-1,5-lactone + H2O <=> D-Gluconic acid (R01519, EC 3.1.1.17). Catalysed by gluconolactonase: gnl.
- D-Glucono-1,5-lactone <=> beta-D-Glucose. beta-D-Glucose + NAD+ <=> D-Glucono-1,5-lactone + NADH + H+ (R01520, EC 1.1.1.47). Catalysed by glucose 1-dehydrogenase: KPP03845_100311.
- D-Glucono-1,5-lactone <=> beta-D-Glucose. beta-D-Glucose + NADP+ <=> D-Glucono-1,5-lactone + NADPH + H+ (R01521, EC 1.1.1.47). Catalysed by glucose 1-dehydrogenase: KPP03845_100311.
- D-Gluconic acid <=> 6-Phospho-D-gluconate. ATP + D-Gluconic acid <=> ADP + 6-Phospho-D-gluconate (R01737, EC 2.7.1.12). Catalysed by gluconokinase: KPP03845_106761.
- O-Phospho-L-serine <=> L-Cysteine. O-Phospho-L-serine + Hydrogen sulfide <=> L-Cysteine + Orthophosphate (R07274, EC 2.5.1.47). Catalysed by cysteine synthase: sbnA_1, cysK.
- O-Phospho-L-serine <=> S-Sulfo-L-cysteine. O-Phospho-L-serine + Thiosulfate <=> S-Sulfo-L-cysteine + Orthophosphate (R12092, EC 2.8.5.1). Catalysed by S-sulfo-L-cysteine synthase (3-phospho-L-serine-dependent): cysK2 (KPP03845_100605).
- Tryptamine <=> Indole-3-acetaldehyde. Tryptamine + H2O + Oxygen <=> Indole-3-acetaldehyde + Ammonia + Hydrogen peroxide (R02173, EC 1.4.3.4). Catalysed by monoamine oxidase: KPP03845_100266, rebO.
- Androstenedione <=> Androsta-1,4-diene-3,17-dione. Androstenedione + Acceptor <=> Androsta-1,4-diene-3,17-dione + Reduced acceptor (R09884, EC 1.3.99.4). Catalysed by 3-oxosteroid 1-dehydrogenase: kstD (KPP03845_101052).
- 3-Hydroxy-9,10-secoandrosta-1,3,5(10)-triene-9,17-dione <=> 3,4-Dihydroxy-9,10-secoandrosta-1,3,5(10)-triene-9,17-dione. 3-Hydroxy-9,10-secoandrosta-1,3,5(10)-triene-9,17-dione + Reduced FMN + Oxygen <=> 3,4-Dihydroxy-9,10-secoandrosta-1,3,5(10)-triene-9,17-dione + FMN + H2O (R09819, EC 1.14.14.12). Catalysed by 3-hydroxy-9,10-secoandrosta-1,3,5(10)-triene-9,17-dione monooxygenase reductase component: hsaB_2 (KPP03845_102821), hsaB_3 (KPP03845_103416).
- 3-[(3aS,4S,7aS)-7a-Methyl-1,5-dioxo-octahydro-1H-inden-4-yl]propanoate <=> 3-[(3aS,4S,7aS)-7a-Methyl-1,5-dioxo-octahydro-1H-inden-4-yl]propanoyl-CoA. ATP + 3-[(3aS,4S,7aS)-7a-Methyl-1,5-dioxo-octahydro-1H-inden-4-yl]propanoate + CoA <=> AMP + Diphosphate + 3-[(3aS,4S,7aS)-7a-Methyl-1,5-dioxo-octahydro-1H-inden-4-yl]propanoyl-CoA (R10769, EC 6.2.1.41). Catalysed by HIP---CoA ligase: fadD3_2 (KPP03845_103393).
- Thymine <=> Thymidine. Thymidine + Orthophosphate <=> Thymine + 2-Deoxy-D-ribose 1-phosphate (R01570, EC 2.4.2.4). Catalysed by thymidine phosphorylase: deoA (KPP03845_104658).
- Thymidine <=> dTMP. ATP + Thymidine <=> ADP + dTMP (R01567, EC 2.7.1.21). Catalysed by thymidine kinase: tdk (KPP03845_105551).
- dTTP <=> dTMP. dTTP + H2O <=> dTMP + Diphosphate (R11323, EC 3.6.1.-). Catalysed by nucleoside triphosphate pyrophosphatase: KPP03845_104694.
- Thymidine <=> dTMP. dTMP + H2O <=> Thymidine + Orthophosphate (R01569, EC 3.1.3.5). Catalysed by 5'-nucleotidase: KPP03845_100493, yhcR; 5'-nucleotidase: hdpA; 5'/3'-nucleotidase: surE.
- 7,8-Diaminononanoate <=> 8-Amino-7-(carboxyamino)nonanoate. 7,8-Diaminononanoate + CO2 <=> 8-Amino-7-(carboxyamino)nonanoate (R12933, EC 6.3.3.3). Catalysed by dethiobiotin synthetase: bioD.
- 3-Hydroxypimeloyl-CoA <=> 3-Oxopimeloyl-CoA. 3-Hydroxypimeloyl-CoA + NAD+ <=> 3-Oxopimeloyl-CoA + NADH + H+ (R05305, EC 1.1.1.35). Catalysed by 3-hydroxyacyl-CoA dehydrogenase / enoyl-CoA hydratase / 3-hydroxybutyryl-CoA epimerase: fadJ_2.
- 3-Oxopimeloyl-CoA <=> Glutaryl-CoA. 3-Oxopimeloyl-CoA + CoA <=> Glutaryl-CoA + Acetyl-CoA (R05586, EC 2.3.1.16). Catalysed by acetyl-CoA acyltransferase: fadA5_1, fadA5_2, pcaF, paaJ_1.
- Biotin <=> Biotinyl-5'-AMP. ATP + Biotin <=> Diphosphate + Biotinyl-5'-AMP (R01074, EC 6.3.4.15). Catalysed by BirA family transcriptional regulator, biotin operon repressor / biotin---[acetyl-CoA-carboxylase] ligase: birA_2 (KPP03845_104700).
- Biotinyl-5'-AMP <=> Holo-[carboxylase]. Biotinyl-5'-AMP + Apo-[carboxylase] <=> AMP + Holo-[carboxylase] (R05145, EC 6.3.4.15). Catalysed by BirA family transcriptional regulator, biotin operon repressor / biotin---[acetyl-CoA-carboxylase] ligase: birA_2.
- Urea <=> HCO3-. Urea + 2 H2O <=> HCO3- + 2 Ammonia (R13420, EC 3.5.1.5). Catalysed by urease subunit alpha: ureC_1 (KPP03845_101460), ureC_2 (KPP03845_105269); urease subunit beta: ureB (KPP03845_101461); urease subunit gamma: ureA_1 (KPP03845_101462); urease subunit gamma/beta: ureA_2 (KPP03845_105268).
- HCO3- <=> CO2. HCO3- + H+ <=> CO2 + H2O (R10092, EC 4.2.1.1). Catalysed by carbonic anhydrase: mtcA2_1 (KPP03845_100174), cynT_1 (KPP03845_100615), mtcA1 (KPP03845_102335), cynT_2 (KPP03845_103587), mtcA2_2 (KPP03845_106573), cynT_3 (KPP03845_106905), mtcA2_3 (KPP03845_106937).
- alpha-Maltose 1-phosphate <=> Amylose. alpha-Maltose 1-phosphate + Amylose(n) <=> Orthophosphate + Amylose(n+2) (R09994, EC 2.4.99.16). Catalysed by starch synthase (maltosyl-transferring): glgE1 (KPP03845_105162).
- Starch <=> Dextrin. Starch <=> Dextrin + Maltose (R02112, EC 3.2.1.1). Catalysed by alpha-amylase: aml (KPP03845_102463); maltose alpha-D-glucosyltransferase / alpha-amylase: treS (KPP03845_105161).
- Maltodextrin <=> Maltose. Maltodextrin + H2O <=> Maltose (R11262, EC 3.2.1.1). Catalysed by alpha-amylase: aml; maltose alpha-D-glucosyltransferase / alpha-amylase: treS.
- Maltose <=> D-Glucose. Maltose + H2O <=> 2 D-Glucose (R00028, EC 3.2.1.20). Catalysed by alpha-glucosidase: KPP03845_101591, malL_1, malL_2, treC, malL_3.
- Maltose <=> alpha,alpha-Trehalose (R01557, EC 5.4.99.16). Catalysed by maltose alpha-D-glucosyltransferase / alpha-amylase: treS.
- Maltose <=> D-Glucose. Amylose + n D-Glucose <=> n Maltose (R05196, EC 2.4.1.25). Catalysed by 4-alpha-glucanotransferase: malQ.
- Maltose <=> alpha-Maltose 1-phosphate. ATP + Maltose <=> ADP + alpha-Maltose 1-phosphate (R09945, EC 2.7.1.175). Catalysed by maltokinase: mak (KPP03845_105160).
- S-Adenosyl-L-homocysteine <=> S-Inosyl-L-homocysteine. S-Adenosyl-L-homocysteine + H2O <=> S-Inosyl-L-homocysteine + Ammonia (R00193, EC 3.5.4.28). Catalysed by 5-methylthioadenosine/S-adenosylhomocysteine deaminase: atzA.
- 4a-Hydroxytetrahydrobiopterin <=> Dihydrobiopterin. 4a-Hydroxytetrahydrobiopterin <=> Dihydrobiopterin + H2O (R04734, EC 4.2.1.96). Catalysed by 4a-hydroxytetrahydrobiopterin dehydratase: KPP03845_106042, KPP03845_107197.
- O-Acetyl-L-serine <=> S-Sulfo-L-cysteine. O-Acetyl-L-serine + Thiosulfate <=> S-Sulfo-L-cysteine + Acetate (R03132, EC 2.5.1.144). Catalysed by S-sulfo-L-cysteine synthase (O-acetyl-L-serine-dependent): cysM_1 (KPP03845_101366).
- Naringenin <=> Naringenin 7-O-beta-D-glucoside. Naringenin 7-O-beta-D-glucoside + H2O <=> Naringenin + beta-D-Glucose (R13081, EC 3.2.1.21). Catalysed by beta-glucosidase: bglB_1, bglB_2, bglB_3, KPP03845_106482; beta-glucosidase: KPP03845_100103, bglA_1, KPP03845_102951.
- Tyramine <=> 4-Hydroxyphenylacetaldehyde. Tyramine + H2O + Oxygen <=> 4-Hydroxyphenylacetaldehyde + Ammonia + Hydrogen peroxide (R02382, EC 1.4.3.4). Catalysed by monoamine oxidase: KPP03845_100266, rebO.
- L-2,4-Diaminobutanoate <=> 1,3-Diaminopropane. L-2,4-Diaminobutanoate <=> 1,3-Diaminopropane + CO2 (R07650, EC 4.1.1.86). Catalysed by L-2,4-diaminobutyrate decarboxylase: ddc_1 (KPP03845_102220).
- Ectoine <=> 5-Hydroxyectoine. Ectoine + 2-Oxoglutarate + Oxygen <=> 5-Hydroxyectoine + Succinate + CO2 (R08050, EC 1.14.11.55). Catalysed by ectoine hydroxylase: ectD (KPP03845_100690).
- (S)-4-Hydroxymandelonitrile <=> Dhurrin. Dhurrin + H2O <=> (S)-4-Hydroxymandelonitrile + beta-D-Glucose (R10035, EC 3.2.1.21). Catalysed by beta-glucosidase: bglB_1, bglB_2, bglB_3, KPP03845_106482; beta-glucosidase: KPP03845_100103, bglA_1, KPP03845_102951.
- Reduced FMN <=> FMN. Reduced FMN + NADP+ <=> FMN + NADPH + H+ (R05706, EC 1.5.1.38). Catalysed by FMN reductase: arsH, msuE, ssuE.
- Reduced FMN <=> Prenylated FMNH2. Dimethylallyl phosphate + Reduced FMN <=> Prenylated FMNH2 + Orthophosphate (R11225, EC 2.5.1.129). Catalysed by flavin prenyltransferase: ubiX.
- Formaldehyde <=> Formate. Formaldehyde + NAD+ + H2O <=> Formate + NADH + H+ (R00604, EC 1.2.1.46). Catalysed by glutathione-independent formaldehyde dehydrogenase: fdhA (KPP03845_100064).
- S-(Hydroxymethyl)glutathione <=> S-Formylglutathione. S-(Hydroxymethyl)glutathione + NAD+ <=> S-Formylglutathione + NADH + H+ (R06983, EC 1.1.1.284). Catalysed by S-(hydroxymethyl)glutathione dehydrogenase / alcohol dehydrogenase: KPP03845_101936, adhD_1.
- (GalNAc)2 (GlcA)1 (S)2 <=> DWA-2. G12336 + H2O <=> DWA-2 + N-Acetylgalactosamine 4-sulfate (R07825, EC 3.2.1.35). Catalysed by hyaluronoglucosaminidase: nagJ.
- D-Galacturonate <=> D-Galactaro-1,5-lactone. D-Galacturonate + NAD+ <=> D-Galactaro-1,5-lactone + NADH + H+ (R10841, EC 1.1.1.203). Catalysed by uronate dehydrogenase: udh (KPP03845_100807).
- Dopamine <=> 3,4-Dihydroxyphenylacetaldehyde. Dopamine + H2O + Oxygen <=> 3,4-Dihydroxyphenylacetaldehyde + Ammonia + Hydrogen peroxide (R04300, EC 1.4.3.4). Catalysed by monoamine oxidase: KPP03845_100266, rebO.
- 3-Methoxytyramine <=> 3-Methoxy-4-hydroxyphenylacetaldehyde. 3-Methoxytyramine + H2O + Oxygen <=> 3-Methoxy-4-hydroxyphenylacetaldehyde + Hydrogen peroxide + Ammonia (R04890, EC 1.4.3.4). Catalysed by monoamine oxidase: KPP03845_100266, rebO.
- 5-Oxoproline <=> L-Glutamate. ATP + 5-Oxoproline + 2 H2O <=> ADP + Orthophosphate + L-Glutamate (R00251, EC 3.5.2.9). Catalysed by 5-oxoprolinase (ATP-hydrolysing) subunit A: KPP03845_101605.
- Propanoate <=> Propanoyl-CoA. ATP + Propanoate + CoA <=> ADP + Orthophosphate + Propanoyl-CoA (R00920, EC 6.2.1.13). Catalysed by acetate---CoA ligase (ADP-forming): pat_1, pka.
- Propanoate <=> Propanoyl-CoA. ATP + Propanoate + CoA <=> AMP + Diphosphate + Propanoyl-CoA (R00925, EC 6.2.1.1). Catalysed by acetyl-CoA synthetase: acsA_2, acsA_3.
- Propanoate <=> Propanoyl phosphate. ATP + Propanoate <=> ADP + Propanoyl phosphate (R01353, EC 2.7.2.1). Catalysed by acetate kinase: ackA.
- D-Tagatose 6-phosphate <=> D-Tagatose 1,6-bisphosphate. D-Tagatose 6-phosphate + ATP <=> D-Tagatose 1,6-bisphosphate + ADP (R03236, EC 2.7.1.11). Catalysed by ATP-dependent phosphofructokinase / diphosphate-dependent phosphofructokinase: pfkA2_1, pfp, pfkA2_2.
- myo-Inositol 4-phosphate <=> myo-Inositol. myo-Inositol 4-phosphate + H2O <=> myo-Inositol + Orthophosphate (R01186, EC 3.1.3.25). Catalysed by myo-inositol-1(or 4)-monophosphatase: suhB_1.
- Glycerone <=> Glycerone phosphate. Phosphoenolpyruvate + Glycerone <=> Pyruvate + Glycerone phosphate (R01012, EC 2.7.1.121). Catalysed by phosphoenolpyruvate---glycerone phosphotransferase subunit DhaK: dhaK (KPP03845_101128).
- Glycerone <=> Glycerol. Glycerol + NAD+ <=> Glycerone + NADH + H+ (R01034, EC 1.1.1.6). Catalysed by glycerol dehydrogenase: gldA (KPP03845_101127).
- Agmatine <=> N-Carbamoylputrescine. Agmatine + H2O <=> N-Carbamoylputrescine + Ammonia (R01416, EC 3.5.3.12). Catalysed by agmatine deiminase: aguA_1 (KPP03845_105270), aguA_2 (KPP03845_105885), aguA_3 (KPP03845_106524).
- N-Carbamoylputrescine <=> Putrescine. N-Carbamoylputrescine + H2O <=> Putrescine + CO2 + Ammonia (R01152, EC 3.5.1.53). Catalysed by N-carbamoylputrescine amidase: KPP03845_105886.
- Putrescine <=> 4-Aminobutyraldehyde. Putrescine + Oxygen + H2O <=> 4-Aminobutyraldehyde + Ammonia + Hydrogen peroxide (R01151, EC 1.4.3.10). Catalysed by putrescine oxidase: puo_1 (KPP03845_100358).
- 4-Aminobutyraldehyde <=> 4-Aminobutanoate. 4-Aminobutyraldehyde + NADP+ + H2O <=> 4-Aminobutanoate + NADPH + H+ (R01986, EC 1.2.1.3). Catalysed by aldehyde dehydrogenase (NAD+): puuC, ald_1, geoB, yfmT, aldA.
- 4-Aminobutyraldehyde <=> 4-Aminobutanoate. 4-Aminobutyraldehyde + NAD+ + H2O <=> 4-Aminobutanoate + NADH + H+ (R02549, EC 1.2.1.3). Catalysed by aldehyde dehydrogenase (NAD+): puuC, ald_1, geoB, yfmT, aldA.
- L-Noradrenaline <=> 3,4-Dihydroxymandelaldehyde. L-Noradrenaline + H2O + Oxygen <=> 3,4-Dihydroxymandelaldehyde + Ammonia + Hydrogen peroxide (R02532, EC 1.4.3.4). Catalysed by monoamine oxidase: KPP03845_100266, rebO.
- 3,4-Dihydroxymandelaldehyde <=> L-Adrenaline. L-Adrenaline + H2O + Oxygen <=> 3,4-Dihydroxymandelaldehyde + Methylamine + Hydrogen peroxide (R02919, EC 1.4.3.4). Catalysed by monoamine oxidase: KPP03845_100266, rebO.
- L-Metanephrine <=> 3-Methoxy-4-hydroxyphenylglycolaldehyde. L-Metanephrine + H2O + Oxygen <=> 3-Methoxy-4-hydroxyphenylglycolaldehyde + Hydrogen peroxide + Methylamine (R04894, EC 1.4.3.4). Catalysed by monoamine oxidase: KPP03845_100266, rebO.
- 3,4-Dihydroxymandelaldehyde <=> 3,4-Dihydroxyphenylethyleneglycol. 3,4-Dihydroxyphenylethyleneglycol + NAD+ <=> 3,4-Dihydroxymandelaldehyde + NADH + H+ (R04880, EC 1.1.1.1). Catalysed by S-(hydroxymethyl)glutathione dehydrogenase / alcohol dehydrogenase: KPP03845_101936, adhD_1; acetaldehyde dehydrogenase / alcohol dehydrogenase: adhE.
- L-Normetanephrine <=> 3-Methoxy-4-hydroxyphenylglycolaldehyde. L-Normetanephrine + H2O + Oxygen <=> 3-Methoxy-4-hydroxyphenylglycolaldehyde + Ammonia + Hydrogen peroxide (R04893, EC 1.4.3.4). Catalysed by monoamine oxidase: KPP03845_100266, rebO.
- Creatinine <=> N-Methylhydantoin. Creatinine + H2O <=> N-Methylhydantoin + Ammonia (R02922, EC 3.5.4.21). Catalysed by cytosine/creatinine deaminase: codA_2, atzC.
- L-Glutamate 5-semialdehyde <=> L-Glutamate. L-Glutamate 5-semialdehyde + NAD+ + H2O <=> L-Glutamate + NADH + H+ (R00245, EC 1.2.1.88). Catalysed by 1-pyrroline-5-carboxylate dehydrogenase: putC.
- Raffinose <=> Sucrose. Raffinose + H2O <=> D-Galactose + Sucrose (R01103, EC 3.2.1.22). Catalysed by alpha-galactosidase: agaA_2 (KPP03845_106234).
- Melibiose <=> D-Glucose. Melibiose + H2O <=> D-Galactose + D-Glucose (R01101, EC 3.2.1.22). Catalysed by alpha-galactosidase: agaA_2.
- D-Gal alpha 1->6D-Gal alpha 1->6D-Glucose <=> D-Galactose. D-Gal alpha 1->6D-Gal alpha 1->6D-Glucose + H2O <=> D-Galactose + Melibiose (R05549, EC 3.2.1.22). Catalysed by alpha-galactosidase: agaA_2.
- Raffinose <=> Stachyose. Stachyose + H2O <=> Raffinose + D-Galactose (R03634, EC 3.2.1.22). Catalysed by alpha-galactosidase: agaA_2.
- sn-Glycerol 3-phosphate <=> Glycerol. sn-Glycerol 3-phosphate + H2O <=> Glycerol + Orthophosphate (R00841, EC 3.1.3.21). Catalysed by glycerol-1-phosphatase: KPP03845_102025.
- sn-Glycerol 3-phosphate <=> Glycerone phosphate. sn-Glycerol 3-phosphate + NAD+ <=> Glycerone phosphate + NADH + H+ (R00842, EC 1.1.1.94). Catalysed by glycerol-3-phosphate dehydrogenase (NAD(P)+): gpsA (KPP03845_105302).
- sn-Glycerol 3-phosphate <=> Glycerone phosphate. sn-Glycerol 3-phosphate + NADP+ <=> Glycerone phosphate + NADPH + H+ (R00844, EC 1.1.1.94). Catalysed by glycerol-3-phosphate dehydrogenase (NAD(P)+): gpsA.
- sn-Glycerol 3-phosphate <=> Glycerol. ATP + Glycerol <=> ADP + sn-Glycerol 3-phosphate (R00847, EC 2.7.1.30). Catalysed by glycerol kinase: glpK (KPP03845_101892).
- sn-Glycerol 3-phosphate <=> Glycerone phosphate. sn-Glycerol 3-phosphate + FAD <=> Glycerone phosphate + FADH2 (R00848, EC 1.1.5.3). Catalysed by glycerol-3-phosphate dehydrogenase: glpD (KPP03845_101893), glpD2 (KPP03845_104571).
- Acylglycerone phosphate <=> O-Alkylglycerone phosphate. Acylglycerone phosphate + Long-chain alcohol <=> O-Alkylglycerone phosphate + Long-chain acid anion (R04311, EC 2.5.1.26). Catalysed by alkyldihydroxyacetonephosphate synthase: KPP03845_107062.
- 1,2-Diacyl-sn-glycerol <=> Phosphatidate. ATP + 1,2-Diacyl-sn-glycerol <=> ADP + Phosphatidate (R02240, EC 2.7.1.107). Catalysed by diacylglycerol kinase (ATP): dagK_1 (KPP03845_101863).
- N-Acetyl-D-glucosamine 6-phosphate <=> D-Glucosamine 6-phosphate. N-Acetyl-D-glucosamine 6-phosphate + H2O <=> D-Glucosamine 6-phosphate + Acetate (R02059, EC 3.5.1.25). Catalysed by N-acetylglucosamine-6-phosphate deacetylase: agaA_1 (KPP03845_104199).
- N-Acetyl-D-glucosamine 6-phosphate <=> N-Acetylmuramic acid 6-phosphate. (R)-Lactate + N-Acetyl-D-glucosamine 6-phosphate <=> N-Acetylmuramic acid 6-phosphate + H2O (R08555, EC 4.2.1.126). Catalysed by N-acetylmuramic acid 6-phosphate etherase: murQ (KPP03845_104234).
- 3-(Methylthio)propanoate <=> 1,2-Dihydroxy-5-(methylthio)pent-1-en-3-one. 1,2-Dihydroxy-5-(methylthio)pent-1-en-3-one + Oxygen <=> 3-(Methylthio)propanoate + Formate + CO (R07363, EC 1.13.11.53). Catalysed by 1,2-dihydroxy-3-keto-5-methylthiopentene dioxygenase: mtnD.
- 1-Aminocyclopropane-1-carboxylate <=> 2-Oxobutanoate. 1-Aminocyclopropane-1-carboxylate + H2O <=> 2-Oxobutanoate + Ammonia (R00997, EC 3.5.99.7). Catalysed by 1-aminocyclopropane-1-carboxylate deaminase: dcyD (KPP03845_105019).
- Phytic acid <=> D-myo-Inositol 1,2,4,5,6-pentakisphosphate. Phytic acid + H2O <=> D-myo-Inositol 1,2,4,5,6-pentakisphosphate + Orthophosphate (R03371, EC 3.1.3.8). Catalysed by 3-phytase: phy (KPP03845_100995).
- Lactosylceramide <=> Globotriaosylceramide. H2O + Globotriaosylceramide <=> D-Galactose + Lactosylceramide (R05961, EC 3.2.1.22). Catalysed by alpha-galactosidase: agaA_2.
- Globotriaosylceramide <=> Globoside. H2O + Globoside <=> N-Acetyl-D-galactosamine + Globotriaosylceramide (R05963, EC 3.2.1.52). Catalysed by hexosaminidase: exoI_1, KPP03845_102937, exoI_2, exoI_3.
- GM3 <=> GM2. GM2 + H2O <=> GM3 + N-Acetyl-D-galactosamine (R06004, EC 3.2.1.52). Catalysed by hexosaminidase: exoI_1, KPP03845_102937, exoI_2, exoI_3.
- CDP-diacylglycerol <=> Phosphatidylglycerophosphate. CDP-diacylglycerol + sn-Glycerol 3-phosphate <=> CMP + Phosphatidylglycerophosphate (R01801, EC 2.7.8.5). Catalysed by CDP-diacylglycerol---glycerol-3-phosphate 3-phosphatidyltransferase: pgsA (KPP03845_101764), pgsA2 (KPP03845_105449).
- CDP-diacylglycerol + Phosphatidylglycerol <=> Cardiolipin. Phosphatidylglycerol + CDP-diacylglycerol <=> Cardiolipin + CMP (R02030, EC 2.7.8.41). Catalysed by cardiolipin synthase (CMP-forming): pgsA1 (KPP03845_101583).
- Cardiolipin <=> Phosphatidylglycerol. 2 Phosphatidylglycerol <=> Cardiolipin + Glycerol (R07390, EC 2.7.8.-). Catalysed by cardiolipin synthase A/B: ywiE (KPP03845_100324).
- D-Glucose 6-phosphate <=> D-Glucose. ATP + D-Glucose <=> ADP + D-Glucose 6-phosphate (R00299, EC 2.7.1.2). Catalysed by glucokinase: glkA_1, glcK, nanK, glkA_2.
- D-Glucose 6-phosphate <=> D-Fructose 6-phosphate (R00771, EC 5.3.1.9). Catalysed by glucose-6-phosphate isomerase: pgi.
- D-Glucose 6-phosphate <=> 1D-myo-Inositol 3-phosphate (R07324, EC 5.5.1.4). Catalysed by myo-inositol-1-phosphate synthase: ino1 (KPP03845_103883).
- D-Ornithine <=> D-Arginine. D-Arginine + H2O <=> D-Ornithine + Urea (R02458, EC 3.5.3.10). Catalysed by guanidinobutyrase / D-arginase: gbh (KPP03845_102922).
- Lactosylceramide sulfate <=> Gangliotriaosylceramide-II3 sulfate. Gangliotriaosylceramide-II3 sulfate + H2O <=> Lactosylceramide sulfate + N-Acetyl-D-galactosamine (R12963, EC 3.2.1.52). Catalysed by hexosaminidase: exoI_1, KPP03845_102937, exoI_2, exoI_3.
- Glutathione <=> Cys-Gly. Glutathione + H2O <=> Cys-Gly + L-Glutamate (R00494, EC 3.4.19.13). Catalysed by gamma-glutamyltranspeptidase / glutathione hydrolase: ggt (KPP03845_105936).
- Cys-Gly <=> Glycine + L-Cysteine. Cys-Gly + H2O <=> L-Cysteine + Glycine (R00899, EC 3.4.11.1, 3.4.11.2). Catalysed by leucyl aminopeptidase: pepA (KPP03845_102425); aminopeptidase N: pepN_3 (KPP03845_102222), pepN_4 (KPP03845_102807), pepN_5 (KPP03845_102837).
- Glutathione <=> (5-L-Glutamyl)-L-amino acid. Glutathione + L-Amino acid <=> Cys-Gly + (5-L-Glutamyl)-L-amino acid (R01262, EC 2.3.2.2). Catalysed by gamma-glutamyltranspeptidase / glutathione hydrolase: ggt.
- R-S-Glutathione <=> R-S-Cysteinylglycine. R-S-Glutathione + H2O <=> R-S-Cysteinylglycine + L-Glutamate (R03916, EC 2.3.2.2). Catalysed by gamma-glutamyltranspeptidase / glutathione hydrolase: ggt.
- R-S-Cysteinylglycine <=> S-Substituted L-cysteine. R-S-Cysteinylglycine + H2O <=> S-Substituted L-cysteine + Glycine (R04951, EC 3.4.11.1, 3.4.11.2). Catalysed by leucyl aminopeptidase: pepA; aminopeptidase N: pepN_3, pepN_4, pepN_5.
- Glutathione disulfide <=> Glutathione. Hydrogen peroxide + 2 Glutathione <=> Glutathione disulfide + 2 H2O (R00274, EC 1.11.1.9). Catalysed by glutathione peroxidase: gpx2 (KPP03845_105881).
- Nitroalkane <=> Nitrite. Ethylnitronate + Oxygen + Reduced FMN <=> Acetaldehyde + Nitrite + FMN + H2O (R00025, EC 1.13.12.16). Catalysed by nitronate monooxygenase: KPP03845_102698.
- Peptide <=> L-Proline. Peptide + H2O <=> L-Proline + Peptide (R00135, EC 3.4.11.5). Catalysed by proline iminopeptidase: pip_1 (KPP03845_100542).
- (R)-Malate <=> Pyruvate. (R)-Malate + NAD+ <=> Pyruvate + CO2 + NADH + H+ (R00215, EC 1.1.1.83). Catalysed by tartrate dehydrogenase/decarboxylase / D-malate dehydrogenase: dmlA (KPP03845_106481).
- 4-Hydroxy-2-oxoglutarate <=> Glyoxylate. 4-Hydroxy-2-oxoglutarate <=> Pyruvate + Glyoxylate (R00470, EC 4.1.3.42). Catalysed by 2-dehydro-3-deoxyphosphogluconate aldolase / (4S)-4-hydroxy-2-oxoglutarate aldolase: kdgA.
- L-Asparagine <=> L-Aspartate. L-Asparagine + H2O <=> L-Aspartate + Ammonia (R00485, EC 3.5.1.1). Catalysed by L-asparaginase: ansA (KPP03845_105609).
- Nitrile <=> Ammonia. Nitrile + 2 H2O <=> Carboxylate + Ammonia (R00540, EC 3.5.5.1). Catalysed by nitrilase: nitA.
- ITP <=> IMP. ITP + H2O <=> IMP + Diphosphate (R00720, EC 3.6.1.66). Catalysed by XTP/dITP diphosphohydrolase: KPP03845_103023.
- ITP <=> IDP. ATP + IDP <=> ADP + ITP (R00722, EC 2.7.4.6). Catalysed by nucleoside-diphosphate kinase: ndkA.
- Ethanol <=> Acetaldehyde. Ethanol + NADP+ <=> Acetaldehyde + NADPH + H+ (R00746, EC 1.1.1.2). Catalysed by alcohol dehydrogenase (NADP+): adhc1 (KPP03845_104709).
- Ethanol <=> Acetaldehyde. Ethanol + NAD+ <=> Acetaldehyde + NADH + H+ (R00754, EC 1.1.1.1). Catalysed by S-(hydroxymethyl)glutathione dehydrogenase / alcohol dehydrogenase: KPP03845_101936, adhD_1; acetaldehyde dehydrogenase / alcohol dehydrogenase: adhE.
- Dolichyl phosphate D-mannose <=> GDP-mannose + Dolichyl phosphate. GDP-mannose + Dolichyl phosphate <=> GDP + Dolichyl phosphate D-mannose (R01009, EC 2.4.1.83). Catalysed by dolichol-phosphate mannosyltransferase: ppm1_1 (KPP03845_101619), KPP03845_104734.
- D-Ribose <=> D-Ribose 5-phosphate. ATP + D-Ribose <=> ADP + D-Ribose 5-phosphate (R01051, EC 2.7.1.15). Catalysed by ribokinase: rbsK (KPP03845_102266).
- Butanal <=> Butanoyl-CoA. Butanal + CoA + NAD+ <=> Butanoyl-CoA + NADH + H+ (R01172, EC 1.2.1.10). Catalysed by acetaldehyde dehydrogenase / alcohol dehydrogenase: adhE; acetaldehyde dehydrogenase: bphJ.
- O-Acetyl-L-homoserine <=> L-Homocysteine. O-Acetyl-L-homoserine + Hydrogen sulfide <=> L-Homocysteine + Acetate (R01287, EC 2.5.1.49). Catalysed by O-acetylhomoserine (thiol)-lyase: mdeA.
- 5-Methylcytosine <=> Thymine. 5-Methylcytosine + H2O <=> Thymine + Ammonia (R01411, EC 3.5.4.1). Catalysed by cytosine/creatinine deaminase: codA_2, atzC.
- Cob(I)alamin <=> Cobamide coenzyme. ATP + Cob(I)alamin <=> Triphosphate + Cobamide coenzyme (R01492, EC 2.5.1.17). Catalysed by cob(I)alamin adenosyltransferase: KPP03845_105117; cob(I)alamin adenosyltransferase: cobO.
- Deoxycytidine <=> dCMP. dCMP + H2O <=> Deoxycytidine + Orthophosphate (R01664, EC 3.1.3.5). Catalysed by 5'-nucleotidase: KPP03845_100493, yhcR; 5'-nucleotidase: hdpA; 5'/3'-nucleotidase: surE.
